Pathway: Two-component system - Pseudoalteromonas translucida TAC125
KEGG pathway pha02020
Organism: Pseudoalteromonas translucida TAC125 (Prokaryotes > Bacteria > other Gammaproteobacteria > Pseudoalteromonas)
Derived from the reference map by orthology, which does not show that the pathway is active here.
Class: Environmental Information Processing > Signal transduction

## Interactions and regulation (reference wiring, genes placed by orthology)
  Key: -> activation, -| inhibition, => induced expression, =| repressed expression, --- binding, -+- dissociation, ..> indirect effect, -/- lost interaction, ... state change.
  Orthophosphate is linked to phoR (relation type not given)
  phoR -> phoB; PSHAa1145 [phoB1] (phosphorylation)
  phoB => PSHAa2976 [ALP]/PSHAa2977 [ALP]/PSHAb0500 [ALP]
  PSHAa1145 [phoB1] => PSHAa2976 [ALP]/PSHAa2977 [ALP]/PSHAb0500 [ALP]; phoD
  Magnesium cation is linked to phoQ (relation type not given)
  phoQ -> phoP (phosphorylation)
  Polymyxin B is linked to phoQ (relation type not given)
  Potassium cation is linked to envZ (relation type not given)
  envZ -> ompR (phosphorylation)
  uhpB -> uhpA (phosphorylation)
  PSHAa0374 [cpxA] -> cpxR (phosphorylation)
  csrA => barA/PSHAa0556 [barA]
  barA/PSHAa0556 [barA] -> uvrY (phosphorylation)
  Copper is linked to cusS (relation type not given)
  cusS -> cusR (phosphorylation)
  cusR => PSHAa0304 [cusB]; cusA
  baeS -> baeR (phosphorylation)
  L-Noradrenaline/L-Adrenaline -> PSHAb0161 [qseC]
  PSHAb0161 [qseC] -> PSHAb0162 [qseB] (phosphorylation)
  PSHAb0162 [qseB] => fliC/PSHAa0782 [fliC]; fliA; motA/PSHAa0814 [motA]
  Ubiquinone/Menaquinone/2-Demethylmenaquinone -| arcB
  arcB -> arcA (phosphorylation)
  glnD -> glnB
  glnB -> glnL
  glnL -> glnG (phosphorylation)
  glnG => glnA
  Nitrogen is linked to glnL (relation type not given)
  Succinate/(S)-Malate/L-Aspartate is linked to PSHAb0361 [dctB] (relation type not given)
  PSHAb0361 [dctB] -> PSHAb0362 [dctD] (phosphorylation)
  rpoN => ppdD/PSHAa0383 [pilA]
  L-Noradrenaline/L-Adrenaline is linked to PSHAb0161 [qseC] (relation type not given)
  PSHAb0161 [qseC] -> PSHAa0620 [glrK] (indirect effect)
  PSHAa0620 [glrK] -> the complex of PSHAa0622 [glrR] + rpoN (phosphorylation)
  the complex of cheA + PSHAa0395 [aer] group (PSHAa0395 [aer], PSHAa0936 [aer], PSHAa0711 [mcp], PSHAa2638 [mcp], PSHAa2733 [mcp], PSHAa0848 [mcp], PSHAb0121 [mcp], PSHAb0277 [mcp], PSHAa2387 [mcp], PSHAb0518 [mcp], PSHAb0184 [mcp]) + cheW/conserved protein of unknown function -> cheY group (cheY, PSHAb0169 [cheY], PSHAa0913 [cheY], PSHAa1501 [cheY]); cheB; cheV (phosphorylation)
  cheB -| PSHAa0395 [aer] group (demethylation)
  cheR -> PSHAa0395 [aer] group (methylation)
  algZ -> algR (phosphorylation)
  PSHAa0787 [flrA] => PSHAa0789 [flrB]
  PSHAa0789 [flrB] -> flaM (phosphorylation)
  rpoN => PSHAa0789 [flrB]
  PSHAb0306 [regB] -> PSHAb0307 [regA] (phosphorylation)
  PSHAb0307 [regA] => PSHAa0285 [CYC]; PSHAa2530 [UQCRFS1]; PSHAa2529 [CYTB]; PSHAa2528 [CYC1]; PSHAa1842 [ccoN]; PSHAa1843 [ccoO]; PSHAa1844 [ccoQ]; PSHAa1845 [ccoP]; cydA; cydB; PSHAa2020 [cydX]
  PSHAa0954 [hsbR] -| PSHAa0953 [hsbA] (phosphorylation)
  PSHAa0953 [hsbA] -| flgM
  flgM -| fliA

## Genes
  phoR (PSHAa0598): phosphate regulon sensor protein phoR [K07636; EC 2.7.13.3]
  phoB (PSHAa0597): phosphate regulon transcriptional regulatory protein phoB [K07657]
  PSHAa1145: Putative two-component response regulator [K07658]
  PSHAa2976: alkaline phosphatase [K01077; EC 3.1.3.1]
  PSHAa2977: secreted alkaline phosphatase [K01077; EC 3.1.3.1]
  PSHAb0500: putative alkaline phosphatase [K01077; EC 3.1.3.1]
  phoD (PSHAa1860): putative alkaline phosphatase D (APaseD) [K01113; EC 3.1.3.1]
  PSHAa0599: putative phosphate ABC transporter [K02040]
  phoQ (PSHAa1282): sensory histidine kinase in two-component regulatory system with PhoP [K07637; EC 2.7.13.3]
  phoP (PSHAa1283): response regulator in two-component regulatory system with PhoQ [K07660]
  envZ (PSHAa2849): sensory histidine kinase (phosphorylase) in two-component regulatory system with OmpR, regulates ompF and ompC expression, senses osmolarity (OmpR family) [K07638; EC 2.7.13.3]
  ompR (PSHAa2850): response regulator in two-component regulatory system with EnvZ, regulates ompF and ompC expression (OmpR family) [K07659]
  PSHAa0374: putative sensor histidine kinase protein [K07640; EC 2.7.13.3]
  cpxR (PSHAa0375): Transcriptional regulatory protein CpxR [K07662]
  rstA (PSHAa0853): response regulator (activator) in two-component regulatory [K07661]
  baeS (PSHAa2196): putative sensory transduction histidine kinase in two-component regulatory system with baeR [K07642; EC 2.7.13.3]
  baeR (PSHAa2195): Transcriptional regulatory protein in two-component regulatory system with baeS [K07664]
  cusS (PSHAb0013): sensory histidine kinase in two-component regulatory system with CusR, regulation of copper resistance, senses copper ions [K07644; EC 2.7.13.3]
  cusR (PSHAb0012): transcriptional activator of copper resistance (two-component regulatory system with CusS) [K07665]
  PSHAa0304: putative cation efflux system protein [K07798]
  cusA (PSHAa0305): cation efflux system protein cusA [K07787]
  PSHAb0161: putative sensory histidine kinase in two-component regulatory system [K07645; EC 2.7.13.3]
  PSHAb0162: DNA-binding response regulator of two-component system [K07666]
  fliC (PSHAa0781): flagellin [K02406]
  PSHAa0782: putative flagellin (fliC-like) [K02406]
  fliA (PSHAa0809): Polar Flagellar-specific RNA polymerase sigma factor FliA (sigma F) [K02405]
  PSHAa0814: putative Chemotaxis motA protein [K02556]
  motA (PSHAa2363): Flagellar motor component (Chemotaxis motA protein) [K02556]
  PSHAa0131: putative response regulator in two-component regulatory system [K07772]
  arcB (PSHAa0550): aerobic respiration control sensor protein arcB [K07648; EC 2.7.13.3]
  arcA (PSHAa0551): aerobic respiration control protein arcA (Dye resistance protein) [K07773]
  PSHAa2866: putative Cytochrome oxidase assembly protein [K02259; EC 1.17.99.9]
  dnaA (PSHAa0001): DNA replication initiator protein, transcriptional regulator of replication and other genes; binds DNA at DnaA boxes, binds cardiolipin and other acidic phospholipids, binds ATP [K02313]
  PSHAa0627: putative sensor histidine kinase [K14980; EC 2.7.13.3]
  sfcA (PSHAa1565): NAD-linked malate dehydrogenase [K00027; EC 1.1.1.38]
  algZ (PSHAa0922): putative alginate biosynthesis protein [K08082; EC 2.7.13.3]
  algR (PSHAa0923): putative alginate biosynthesis regulatory protein [K08083]
  PSHAa1626: sodium ABC exporter ATP-binding protein [K09697; EC 7.2.2.4]
  PSHAa1625: putative ABC-type Na+ efflux pump, permease component [K09696]
  uhpB (PSHAa1592): sensory histidine kinase in two-component regulatory system with UhpA, regulates uhpT expression [K07675; EC 2.7.13.3]
  uhpA (PSHAa1591): response regulator (activator) in two-component regulatory system wtih UhpB, regulates uhpT expression (LuxR/UhpA family) [K07686]
  barA (PSHAa0737): sensor protein barA [K07678; EC 2.7.13.3]
  PSHAa0556: putative sensory box histidine kinase/response regulator [K07678; EC 2.7.13.3]
  uvrY (PSHAa1916): putative regulator in two-component regulatory system with BarA (LuxR/UhpA familiy) [K07689]
  csrA (PSHAa0534): carbon storage regulator [K03563]
  ampC (PSHAa0865): putative beta-lactamase precursor [K01467; EC 3.5.2.6]
  PSHAa2124: putative orphan protein [K07346]
  glnD (PSHAa2038): uridylyltransferase [K00990; EC 2.7.7.59]
  glnB (PSHAa0931): regulatory protein (P-II) for nitrogen assimilation by glutamine synthetase (ATase) [K04751]
  glnL (PSHAa0164): nitrogen availability sensory kinase (soluble) in two-component regulatory system with GlnG, nitrogen regulation (nitrogen regulator II, NRII) [K07708; EC 2.7.13.3]
  glnG (PSHAa0163): response regulator in two-component regulatory system with GlnL, nitrogen regulation (EBP family) [K07712]
  glnA (PSHAa0166): glutamine synthetase [K01915; EC 6.3.1.2]
  atoE (PSHAa0136): putative short-chain fatty acid transport protein (scFAT family) [K02106]
  PSHAa0908: putative acetyl-CoA C-acetyltransferase [K00626; EC 2.3.1.9]
  atoB (PSHAa1586): acetyl-CoA acetyltransferase with thiolase domain, Acetoacetyl-CoA thiolase [K00626; EC 2.3.1.9]
  atoB (PSHAa1454): acetyl-CoA acetyltransferase with thiolase domain [K00626; EC 2.3.1.9]
  PSHAa2128: putative acetyl-CoA acetyltransferase or Thiolase [K00626; EC 2.3.1.9]
  PSHAa0897: putative nonspecific lipid-transfer protein [K00626; EC 2.3.1.9]
  PSHAb0361: putative two-component regulatory system sensor protein [K10125; EC 2.7.13.3]
  PSHAb0362: putative response regulator in two-component regulatory system (EBP family) [K10126]
  rpoN (PSHAa2551): sigma N (sigma 54) factor of RNA polymerase [K03092]
  ppdD (PSHAa0384): putative prepilin peptidase dependent protein D [K02650]
  PSHAa0383: putative Pilus biogenesis protein tapA precursor [K02650]
  PSHAa0620: putative sensory histidine kinase in regulatory system [K07711; EC 2.7.13.3]
  PSHAa0622: putative response regulator in two-component regulatory system [K07715]
  cheR (PSHAa0767): Chemotaxis protein methyltransferase CheR [K00575; EC 2.1.1.80]
  PSHAa0711: putative Methyl-accepting chemotaxis protein [K03406]
  PSHAa2638: putative Methyl-accepting chemotaxis protein [K03406]
  PSHAa2733: putative methyl-accepting chemotaxis protein [K03406]
  PSHAa0848: putative methyl-accepting chemotaxis protein [K03406]
  PSHAb0121: putative Methyl-accepting or sensory transducer chemotaxis protein [K03406]
  PSHAb0277: putative methyl-accepting chemotaxis protein [K03406]
  PSHAa2387: putative chemotaxis sensory protein [K03406]
  PSHAb0518: putative Chemotactic transducer [K03406]
  PSHAb0184: methyl-accepting chemotaxis protein [K03406]
  PSHAa0395: putative aerotaxis sensory transducer [K03776]
  PSHAa0936: putative aerotaxis sensor receptor (Aer-like) [K03776]
  cheW (PSHAa0818): purine-binding chemotaxis protein [K03408]
  conserved protein of unknown function (PSHAa0817): putative cheW-like protein [K03408]
  cheA (PSHAa0812): chemotaxis protein cheA [K03407; EC 2.7.13.3]
  cheY (PSHAa0810): chemotaxis protein cheY [K03413]
  PSHAb0169: putative two domain protein: response regulator receiver domain protein [K03413]
  PSHAa0913: putative chemotaxis protein (cheY-like) [K03413]
  PSHAa1501: putative response regulator receiver in two-component signal transduction system [K03413]
  cheB (PSHAa0813): chemotaxis response regulator protein-glutamate methylesterase [K03412; EC 3.1.1.61, 3.5.1.44]
  cheV (PSHAa0766): chemotaxis protein [K03415]
  PSHAa0787: putative flagellar regulatory protein A (polar flagellae) [K10941]
  PSHAa0789: putative sensory box sensor histidine kinase in two-component regulatory system [K10942; EC 2.7.13.3]
  flaM (PSHAa0790): putative Sigma-54 dependent response regulator; regulation of polar flagellae expression [K10943]
  PSHAa0162: conserved protein of unknown function [K10914]
  PSHAa2335: putative glutaminase [K01425; EC 3.5.1.2]
  PSHAb0306: putative sensor histidine kinase [K15011; EC 2.7.13.3]
  PSHAb0307: putative DNA-binding response regulator [K15012]
  PSHAa2530: Ubiquinol-cytochrome c reductase, iron-sulfur subunit [K00411; EC 7.1.1.8]
  PSHAa2529: ubiquinol-cytochrome c reductase, cytochrome B [K00412]
  PSHAa2528: Ubiquinol-cytochrome c reductase, cytochrome c1 [K00413]
  PSHAa0285: putative cytochrome c4 family [K08738]
  PSHAa1842: Cytochrome c oxidase, cbb3-type, subunit I [K00404; EC 7.1.1.9]
  PSHAa1843: putative Cbb3-type cytochrome oxidase, cytochrome c subunit [K00405]
  PSHAa1844: putative Cbb3-type cytochrome oxidase, subunit 3 [K00407]
  PSHAa1845: putative cytochrome c oxidase, subunit CcoP [K00406]
  cydA (PSHAa2018): cytochrome d terminal oxidase, polypeptide subunit I [K00425; EC 7.1.1.7]
  cydB (PSHAa2019): cytochrome d terminal oxidase, polypeptide subunit II [K00426; EC 7.1.1.7]
  PSHAa2020: conserved protein of unknown function [K00424; EC 7.1.1.7]
  tolC (PSHAa2592): Outer membrane protein tolC precursor [K12340]
  PSHAa0527: putative low molecular weight phosphotyrosine protein phosphatase [K25307; EC 3.1.3.48]
  rffE (PSHAa0466): UDP-N-acetyl glucosamine-2-epimerase [K01791; EC 5.1.3.14]
  PSHAa1825: putative transmembrane sensor [K07165]
  PSHAa0052: hypothetical tryptophan-rich sensor protein [K20974; EC 2.7.13.3]
  PSHAb0275: putative signal transduction histidine kinase two-component system with Protein-glutamate methylesterase domain [K20974; EC 2.7.13.3]
  PSHAa0954: putative response regulator [K20977]
  PSHAa0953: putative anti-sigma factor antagonist [K20978]
  flgM (PSHAa0764): putative negative regulator of flagellin synthesis [K02398]
